One subsystem of bin.5.permissive (franciscozorrilla/metaGEM), a genome-scale metabolic model of an organism or community that the file does not name: 5 reactions.
The model file names no subsystems; reactions are grouped by the subsystem or pathway that their identifiers have in BiGG, VMH, KEGG or MetaCyc, so a group may be only a fragment of its pathway.

1. Fe-enterobactin transport via ton system (extracellular)
   Fe-enterobactin [extracellular space] + H+ [periplasm] → H+ [cytosol] + Fe-enterobactin [periplasm]

2. Maltohexaose transport via diffusion (extracellular to periplasm) irreversible
   Maltohexaose [extracellular space] → Maltohexaose [periplasm]

3. Protoheme transport irreversible out via diffusion (periplasm to extracellular)
   Protoheme [periplasm] → Protoheme [extracellular space]

4. Salmochelin S4 Fe III transport via ton system extracellular
   H+ [periplasm] + Salmochelin-S4-Fe-III [extracellular space] → H+ [cytosol] + Salmochelin-S4-Fe-III [periplasm]

5. Tetradecenoate transport via facilitated irreversible diffusion (extracellular to periplasm)
   Tetradecenoate (n-C14:1) [extracellular space] → Tetradecenoate (n-C14:1) [periplasm]

Subsystem: Transport, Outer Membrane